# De Novo Triacylglycerol Biosynthesis TG(21:0/8:0/i-19:0) (SMP0102290, PW103330)

Organism: Mus musculus
Category: Metabolic
Propagated by homology from PW036415

## Description
A triglyceride (TG, triacylglycerol, TAG, or triacylglyceride) is an ester derived from glycerol and three fatty acids. Triglycerides are the main constituents of body fat in humans and other animals, as well as vegetable fat. They are also present in the blood to enable the bidirectional transference of adipose fat and blood glucose from the liver, and are a major component of human skin oils (Wikipedia). De novo biosynthesis of triglycerides is also known as the phosphatidic acid pathway, and it is mainly associated with the liver and adipose tissue. All membrane-localized enzymes are coloured dark green in the image. First, dihydroxyacetone phosphate (or glycerone phosphate) from glycolysis is used by the cytosolic enzyme glycerol-3-phosphate dehydrogenase [NAD(+)] to synthesize sn-glycerol 3-phosphate. Second, the mitochondrial outer membrane enzyme glycerol-3-phosphate acyltransferase esterifies an acyl-group to the sn-1 position of sn-glycerol 3-phosphate to form 1-acyl-sn-glycerol 3-phosphate (lysophosphatidic acid or LPA). The next three steps are localized to the endoplasmic reticulum membrane. The enzyme 1-acyl-sn-glycerol-3-phosphate acyltransferase converts LPA into phosphatidic acid (1,2-diacyl-sn-glycerol 3-phosphate) by esterifying an acyl-group to the sn-2 position of the glycerol backbone. Next, magnesium-dependent phosphatidate phosphatase catalyzes the conversion of phosphatidic acid into diacylglycerol. Last, the enzyme diacylglycerol O-acyltransferase synthesizes triacylglycerol from diacylglycerol and a fatty acyl-CoA.

## Proteins
Diacylglycerol O-acyltransferase 1 (Dgat1, Q9Z2A7); Glycerol-3-phosphate acyltransferase 1, mitochondrial (Gpam, Q61586); Phosphatidate phosphatase LPIN1 (Lpin1, Q91ZP3); 1-acyl-sn-glycerol-3-phosphate acyltransferase beta (Agpat2, Q8K3K7); Glycerol-3-phosphate dehydrogenase [NAD(+)], cytoplasmic (Gpd1, P13707)

## Metabolites
Coenzyme A; DG(21:0/8:0/0:0); Dihydroxyacetone phosphate; Glycerol 3-phosphate; Heneicosanoyl-CoA; Hydrogen Ion; Isononadecanoyl-CoA; LPA(21:0/0:0); NAD; NADH; Octanoyl-CoA; PA(21:0/8:0); Phosphate; TG(21:0/8:0/i-19:0); Water

## Reactions
1. NADH + Dihydroxyacetone phosphate + Hydrogen Ion => NAD + Glycerol 3-phosphate; catalysed by Glycerol-3-phosphate dehydrogenase [NAD(+)], cytoplasmic (Gpd1)
2. Heneicosanoyl-CoA + Glycerol 3-phosphate => Coenzyme A + LPA(21:0/0:0); catalysed by Glycerol-3-phosphate acyltransferase 1, mitochondrial (Gpam)
3. Transport: LPA(21:0/0:0) [Mitochondrial Outer Membrane] => LPA(21:0/0:0) [Endoplasmic Reticulum Membrane]
4. LPA(21:0/0:0) + Octanoyl-CoA => Coenzyme A + PA(21:0/8:0); catalysed by 1-acyl-sn-glycerol-3-phosphate acyltransferase beta (Agpat2)
5. Water + PA(21:0/8:0) => DG(21:0/8:0/0:0) + Phosphate; catalysed by Phosphatidate phosphatase LPIN1 (Lpin1)
6. DG(21:0/8:0/0:0) + Isononadecanoyl-CoA => Coenzyme A + TG(21:0/8:0/i-19:0); catalysed by Diacylglycerol O-acyltransferase 1 (Dgat1)

## Linked pathways
Glycolysis via Dihydroxyacetone phosphate

## References
PMID 8944226